AGORA2 Escherichia coli KTE175: Glycolysis/gluconeogenesis
Organism: Escherichia coli KTE175
38 reactions and 72 genes.

1. 6-phospho-beta-glucosidase (6PHBG), EC 3.2.1.86
   H2O + Salicin 6-phosphate -> 2-(Hydroxymethyl)phenol + D-Glucose 6-phosphate  (cytosol)
   Genes: A135_RS01350 or WP_000078748.1 or WP_001296350.1 or WP_000643260.1 or A135_RS05975
   MetaNetX MNXR68225

2. alpha-D-Glucose 6-phosphate ketol-isomerase (G6PI), EC 5.3.1.9
   D-Glucose 6-phosphate <-> beta-D-glucose 6-phosphate  (cytosol)
   Genes: A135_RS23835 or WP_000789981.1
   MetaNetX MNXR69084

3. beta-D-Glucose 6-phosphate ketol-isomerase (G6PI3), EC 5.3.1.9
   beta-D-glucose 6-phosphate <-> D-Fructose 6-phosphate  (cytosol)
   Genes: A135_RS23835 or WP_000789981.1
   MetaNetX MNXR82946

4. Phosphofructokinase (PFK), EC 2.7.1.11
   ATP + D-Fructose 6-phosphate -> ADP + D-Fructose 1,6-bisphosphate + H+  (cytosol)
   Genes: 1181725.3.2611_23.peg or 1181725.3.5127_22.peg
   MetaNetX MNXR102507

5. Fructose-Bisphosphate Aldolase (FBA), EC 4.1.2.13
   D-Fructose 1,6-bisphosphate <-> Dihydroxyacetone phosphate + Glyceraldehyde 3-phosphate  (cytosol)
   Genes: 1181725.3.3035_4.peg or 1181725.3.3928_5.peg or 1181725.3.4646_5.peg
   Rhea 14732; KEGG R01068; MetaNetX MNXR99459

6. Triose-Phosphate Isomerase (TPI), EC 5.3.1.1
   Dihydroxyacetone phosphate <-> Glyceraldehyde 3-phosphate  (cytosol)
   Genes: 1181725.3.5130_45.peg
   KEGG R01015; MetaNetX MNXR104918

7. Glyceraldehyde-3-Phosphate Dehydrogenase (GAPD), EC 1.2.1.12, 1.2.1.59
   Glyceraldehyde 3-phosphate + NAD+ + phosphate <-> 3-Phospho-D-glyceroyl phosphate + H+ + NADH  (cytosol)
   Genes: 1181725.3.2357_11.peg
   Rhea 10303; KEGG R01061; MetaNetX MNXR100040

8. Acylphosphatase (ACYP), EC 3.6.1.7
   3-Phospho-D-glyceroyl phosphate + H2O -> 3-Phospho-D-glycerate + H+ + phosphate  (cytosol)
   Genes: A135_RS16660
   KEGG R01515; MetaNetX MNXR95410

9. Phosphoglycerate Kinase (PGK), EC 2.7.2.3
   3-Phospho-D-glycerate + ATP <-> 3-Phospho-D-glyceroyl phosphate + ADP  (cytosol)
   Genes: 1181725.3.3929_30.peg
   Rhea 14804; KEGG R01512; MetaNetX MNXR102538

10. Diphosphoglyceromutase (DPGM), EC 5.4.2.4
   3-Phospho-D-glyceroyl phosphate <-> 2,3-bisphosphonato-D-glycerate(5-) + H+  (cytosol)
   Genes: A135_RS10250
   MetaNetX MNXR97765

11. Phosphoglycerate Mutase (PGM), EC 5.4.2.1, 5.4.2.11, 5.4.2.12
   D-Glycerate 2-phosphate <-> 3-Phospho-D-glycerate  (cytosol)
   Genes: 1181725.3.1370_33.peg or 1181725.3.593_33.peg
   Rhea 15904; KEGG R01518; MetaNetX MNXR102547

12. Fructose-Bisphosphatase (FBP), EC 3.1.3.11
   D-Fructose 1,6-bisphosphate + H2O -> D-Fructose 6-phosphate + phosphate  (cytosol)
   Genes: 1181725.3.359_8.peg or 1181725.3.3938_10.peg or 1181725.3.5136_10.peg
   MetaNetX MNXR99465

13. Glucose-6-Phosphate Isomerase (PGI), EC 5.3.1.9
   D-Glucose 6-phosphate <-> D-Fructose 6-phosphate  (cytosol)
   Genes: 1181725.3.57_27.peg
   MetaNetX MNXR102535

14. phosphoglucomutase (PGMT2), EC 5.4.2.2
   beta D-Glucose 1-phosphate <-> beta-D-glucose 6-phosphate  (cytosol)
   Genes: (WP_000775774.1 or A135_RS13360) or (A135_RS13360 or WP_000775774.1)
   MetaNetX MNXR6562

15. Phosphoglucomutase (PGMT), EC 5.4.2.2, 5.4.2.5, 5.4.2.8
   D-Glucose 1-phosphate <-> D-Glucose 6-phosphate  (cytosol)
   Genes: A135_RS17955 or (WP_000775774.1 or A135_RS13360)
   KEGG R08639; MetaNetX MNXR102548

16. Salicin 6 phosphate glucohydrolase (6PHBG2), EC 3.2.1.86
   H2O + Salicin 6-phosphate -> 2-(Hydroxymethyl)phenol + beta-D-glucose 6-phosphate  (cytosol)
   Genes: (WP_000078748.1 or A135_RS01350 or WP_001296350.1 or WP_000643260.1 or A135_RS05975) or (A135_RS05975 or WP_000643260.1 or WP_001296350.1 or A135_RS01350 or WP_000078748.1)
   MetaNetX MNXR54928

17. Arbutin 6-phosphate glucohydrolase (AB6PGH), EC 3.2.1.86
   Arbutin 6-phosphate + H2O -> D-Glucose 6-phosphate + Hydroquinone  (cytosol)
   Genes: WP_001296350.1 or A135_RS01350 or WP_000078748.1 or A135_RS05975 or WP_000643260.1
   MetaNetX MNXR80352

18. Arbutin 6-phosphate glucohydrolase (AB6PGH2), EC 3.2.1.86
   Arbutin 6-phosphate + H2O -> beta-D-glucose 6-phosphate + Hydroquinone  (cytosol)
   Genes: (WP_000643260.1 or A135_RS05975 or A135_RS01350 or WP_000078748.1 or WP_001296350.1) or (WP_000078748.1 or A135_RS01350 or WP_001296350.1 or WP_000643260.1 or A135_RS05975)
   MetaNetX MNXR79708

19. alpha-D-Hexose 1-phosphate 1,6-phosphomutase (AHPPM)
   alpha-D-Hexose 1-phosphate <-> alpha-D-Hexose 6-phosphate  (cytosol)
   Genes: WP_000775774.1 or A135_RS13360

20. alcohol dehydrogenase (ethanol) (ALCD2x), EC 1.1.1.1, 1.1.1.71
   Ethanol + NAD+ <-> Acetaldehyde + H+ + NADH  (cytosol)
   Genes: (A135_RS13730 or WP_000646085.1 or WP_000234742.1 or A135_RS19590 or A135_RS12925 or WP_000864948.1 or WP_000061766.1 or A135_RS18015 or WP_001058819.1 or A135_RS22205 or A135_RS02025 or WP_000645210.1) or (A135_RS19590 or A135_RS12925 or WP_000061766.1 or WP_000864948.1 or A135_RS13730 or WP_000234742.1 or WP_000646085.1 or A135_RS02025 or WP_001058819.1 or A135_RS22205 or A135_RS18015 or WP_000645210.1)
   Rhea 25293; KEGG R00754; MetaNetX MNXR95725

21. Aldehyde Dehydrogenase (Acetaldehyde, NAD) (ALDD2x), EC 1.2.1.3, 1.2.1.5
   Acetaldehyde + H2O + NAD+ -> Acetate + 2 H+ + NADH  (cytosol)
   Genes: WP_000115931.1 or WP_000183978.1 or WP_001075677.1 or WP_000153502.1
   Rhea 25297; KEGG R00710; MetaNetX MNXR95749

22. Acetyl Coenzyme A Synthetase (ACS), EC 6.2.1.1
   Acetate + ATP + CoA -> Acetyl-CoA + AMP + Diphosphate  (cytosol)
   Genes: A135_RS23285 or WP_000078193.1
   Rhea 23179; KEGG R00235; MetaNetX MNXR95413

23. pyruvate dehydrogenase (dihydrolipoamide) reversible (PDHbr), EC 2.3.1.12
   S-Acetyldihydrolipoamide + CoA <-> Acetyl-CoA + dihydrolipoamide  (cytosol)
   Genes: A135_RS20760
   MetaNetX MNXR55828

24. pyruvate dehydrogenase (dihydrolipoamide dehydrogenase) (PDHc), EC 1.8.1.4
   dihydrolipoamide + NAD+ -> H+ + lipoamide + NADH  (cytosol)
   Genes: A135_RS20755 or A135_RS23400 or A135_RS20755 or A135_RS19705
   MetaNetX MNXR55548

25. aldehyde dehydrogenase D glyceraldehyde NAD (ALDD8x)
   D-Glyceraldehyde + H2O + NAD+ -> D-glycerate + 2 H+ + NADH  (cytosol)
   Genes: WP_000115931.1 or WP_000183978.1 or WP_001075677.1 or WP_000153502.1

26. 6-phospho-beta-glucosidase (BGLA1), EC 3.2.1.86
   6-Phospho-beta-D-glucosyl-(1,4)-D-glucose + H2O -> D-Glucose 6-phosphate + D-glucose  (cytosol)
   Genes: (WP_001296350.1 or A135_RS01350 or WP_000078748.1 or A135_RS05975 or WP_000643260.1) or (A135_RS05975 or WP_000643260.1 or WP_001296350.1 or A135_RS01350 or WP_000078748.1)
   MetaNetX MNXR93692

27. aldose 1-epimerase (glucose), reversible (GALM1r), EC 5.1.3.3
   beta D-glucose <-> D-glucose  (cytosol)
   Genes: (A135_RS17660 or WP_001167545.1) or A135_RS17645
   MetaNetX MNXR93728

28. Hexokinase (D-Glucose:ATP) (HEX1), EC 2.7.1.1, 2.7.1.2
   ATP + D-glucose -> ADP + D-Glucose 6-phosphate + H+  (cytosol)
   Genes: WP_000170355.1 or A135_RS08375
   Rhea 17828; KEGG R00299; MetaNetX MNXR100612

29. Enolase (ENO), EC 4.2.1.11
   D-Glycerate 2-phosphate <-> H2O + Phosphoenolpyruvate  (cytosol)
   Genes: 1181725.3.1791_3.peg or 1181725.3.3762_3.peg
   Rhea 10167; KEGG R00658; MetaNetX MNXR97932

30. Pyruvate Kinase (PYK), EC 2.7.1.40
   ADP + H+ + Phosphoenolpyruvate -> ATP + Pyruvate  (cytosol)
   Genes: 1181725.3.2564_36.peg or 1181725.3.2747_36.peg
   Rhea 18160; KEGG R00200; MetaNetX MNXR103371

31. L-Lactate Dehydrogenase (LDH_L), EC 1.1.1.27
   L-lactate + NAD+ <-> H+ + NADH + Pyruvate  (cytosol)
   Genes: A135_RS01950 or A135_RS01950
   Rhea 23447; KEGG R00703; MetaNetX MNXR101040

32. phosphoenolpyruvate synthase (PPS), EC 2.7.9.2
   ATP + H2O + Pyruvate -> AMP + 2 H+ + Phosphoenolpyruvate + phosphate  (cytosol)
   Genes: A135_RS12090 or WP_000069403.1
   MetaNetX MNXR4414

33. fructose-1-phosphate kinase (FRUK), EC 2.7.1.56
   ATP + D-Fructose 1-phosphate -> ADP + D-Fructose 1,6-bisphosphate + H+  (cytosol)
   Genes: (unknown gene and (WP_000091263.1 or A135_RS09690)) or (A135_RS17655 or WP_000053415.1)
   MetaNetX MNXR2301

34. Glucose-1-phosphatase, irreversible (G1PPi)
   D-Glucose 1-phosphate + H2O -> D-glucose + phosphate  (cytosol)
   Genes: WP_001298594.1 or A135_RS16535

35. glucose-1-phosphate adenylyltransferase (GLGC), EC 2.7.7.27
   ATP + D-Glucose 1-phosphate + H+ -> ADP alpha-D-glucoside(2-) + Diphosphate  (cytosol)
   Genes: (WP_000253971.1 or A135_RS02875) and unknown gene
   MetaNetX MNXR33815

36. ATPD-glucose 6-phosphotransferase (HEXb), EC 2.7.1.1
   ATP + beta D-glucose -> ADP + beta-D-glucose 6-phosphate + H+  (cytosol)
   Genes: WP_000170355.1 or A135_RS08375
   MetaNetX MNXR5673

37. 3-Phospho-D-erythronate hydro-lyase (PEHL)
   3-Phospho-D-erythronate <-> H2O + Phosphoenol-4-deoxy-3-tetrulosonate  (cytosol)
   Genes: WP_001255589.1 or A135_RS09220

38. Phosphofructokinase (PFK_2), EC 2.7.1.11
   ATP + D-Tagatose 6-phosphate -> ADP + H+ + D-Tagatose 1,6-biphosphate  (cytosol)
   Genes: ((A135_RS09690 or WP_000091263.1) and unknown gene) or A135_RS00275 or WP_001260309.1 or (WP_000053415.1 or A135_RS17655)
   MetaNetX MNXR4173

Genes: A135_RS01350, WP_000078748.1, WP_001296350.1, WP_000643260.1, A135_RS05975, A135_RS23285, WP_000078193.1, A135_RS16660, WP_000775774.1, A135_RS13360, A135_RS13730, WP_000646085.1, WP_000234742.1, A135_RS19590, A135_RS12925, WP_000864948.1, WP_000061766.1, A135_RS18015, WP_001058819.1, A135_RS22205, A135_RS02025, WP_000645210.1, WP_000115931.1, WP_000183978.1, WP_001075677.1, WP_000153502.1, A135_RS10250, 1181725.3.1791_3.peg, 1181725.3.3762_3.peg, 1181725.3.3035_4.peg, 1181725.3.3928_5.peg, 1181725.3.4646_5.peg, 1181725.3.359_8.peg, 1181725.3.3938_10.peg, 1181725.3.5136_10.peg, WP_000091263.1, A135_RS09690, A135_RS17655, WP_000053415.1, WP_001298594.1, A135_RS16535, A135_RS23835, WP_000789981.1, A135_RS17660, WP_001167545.1, A135_RS17645, 1181725.3.2357_11.peg, WP_000253971.1, A135_RS02875, WP_000170355.1, A135_RS08375, A135_RS01950, A135_RS20760, A135_RS20755, A135_RS23400, A135_RS19705, WP_001255589.1, A135_RS09220, 1181725.3.2611_23.peg, 1181725.3.5127_22.peg, A135_RS00275, WP_001260309.1, 1181725.3.57_27.peg, 1181725.3.3929_30.peg, 1181725.3.1370_33.peg, 1181725.3.593_33.peg, A135_RS17955, A135_RS12090, WP_000069403.1, 1181725.3.2564_36.peg, 1181725.3.2747_36.peg, 1181725.3.5130_45.peg